Fatty acid synthesis in Bacillus cereus AH1273
Subsystem of AGORA2 Bacillus cereus AH1273, a genome-scale metabolic model of Bacillus cereus AH1273, version 2.01. It holds 127 reactions and 28 genes.

1. 2-methylpropionyl-ACPmalonyl-[acyl-carrier-protein] C-acyltransferase (decarboxylating) (3OAS2M3), EC 2.3.1.41
   2-methylpropionyl-ACP,isobutyryl-ACP + H+ + Malonyl-[acyl-carrier protein] => 4-methyl-3-oxo-pentanoyl-ACP + acyl carrier protein + CO2  (cytosol)
   Genes: (BCERE0030_RS05645 or BCERE0030_RS09230 or BCERE0030_RS08705) and BCERE0030_RS05650

2. 4-methyl-3-oxo-pentanoyl-ACPNADP+ oxidoreductase (3OAR4M5), EC 1.1.1.100
   4-methyl-3-oxo-pentanoyl-ACP + H+ + NADPH <=> 4-methyl-3-hydroxy-pentanoyl-ACP + NADP+  (cytosol)
   Genes: BCERE0030_RS11045 or BCERE0030_RS09360 or BCERE0030_RS16430 or BCERE0030_RS00930 or BCERE0030_RS17705 or BCERE0030_RS27175 or BCERE0030_RS18570 or BCERE0030_RS21570

3. 3-methylbutanoyl-ACPmalonyl-[acyl-carrier-protein] C-acyltransferase (decarboxylating) (3OAS3M4), EC 2.3.1.41
   3-methylbutanoyl-ACP,isovaleryl-ACP + H+ + Malonyl-[acyl-carrier protein] => 5-methyl-3-oxo-hexanoyl-ACP + acyl carrier protein + CO2  (cytosol)
   Genes: BCERE0030_RS05650 and (BCERE0030_RS08705 or BCERE0030_RS05645 or BCERE0030_RS09230)

4. 5-methyl-3-oxo-hexanoyl-ACPNADP+ oxidoreductase (3OAR5M6), EC 1.1.1.100
   5-methyl-3-oxo-hexanoyl-ACP + H+ + NADPH <=> 5-methyl-3-hydroxy-hexanoyl-ACP + NADP+  (cytosol)
   Genes: BCERE0030_RS16430 or BCERE0030_RS00930 or BCERE0030_RS09360 or BCERE0030_RS11045 or BCERE0030_RS18570 or BCERE0030_RS21570 or BCERE0030_RS27175 or BCERE0030_RS17705

5. 5-methyl-3-hydroxy-hexanoyl-ACP hydro-lyase (3HAD5M6), EC 4.2.1.59
   5-methyl-3-hydroxy-hexanoyl-ACP => 5-methyl-trans-hex-2-enoyl-ACP + H2O  (cytosol)

6. 5-methyl-trans-hex-2-enoyl-ACPNAD+ oxidoreductase (A-specific) (EAR5M6x), EC 1.3.1.9
   5-methyl-trans-hex-2-enoyl-ACP + H+ + NADH => 5-methyl-hexanoyl-ACP + NAD+  (cytosol)
   Genes: BCERE0030_RS05865

7. 5-methyl-hexanoyl-ACPmalonyl-[acyl-carrier-protein] C-acyltransferase (decarboxylating) (3OAS5M6), EC 2.3.1.41
   5-methyl-hexanoyl-ACP + H+ + Malonyl-[acyl-carrier protein] => 7-methyl-3-oxo-octanoyl-ACP + acyl carrier protein + CO2  (cytosol)
   Genes: (BCERE0030_RS08705 or BCERE0030_RS05645 or BCERE0030_RS09230) and BCERE0030_RS05650

8. 7-methyl-3-oxo-octanoyl-ACPNADP+ oxidoreductase (3OAR7M8), EC 1.1.1.100
   7-methyl-3-oxo-octanoyl-ACP + H+ + NADPH <=> 7-methyl-3-hydroxy-octanoyl-ACP + NADP+  (cytosol)
   Genes: BCERE0030_RS16430 or BCERE0030_RS00930 or BCERE0030_RS11045 or BCERE0030_RS09360 or BCERE0030_RS27175 or BCERE0030_RS18570 or BCERE0030_RS21570 or BCERE0030_RS17705

9. 7-methyl-3-hydroxy-octanoyl-ACP hydro-lyase (3HAD7M8), EC 4.2.1.59
   7-methyl-3-hydroxy-octanoyl-ACP => 7-methyl-trans-oct-2-enoyl-ACP + H2O  (cytosol)

10. 7-methyl-trans-oct-2-enoyl-ACPNAD+ oxidoreductase (A-specific) (EAR7M8x), EC 1.3.1.9
   7-methyl-trans-oct-2-enoyl-ACP + H+ + NADH => 7-methyl-octanoyl-ACP + NAD+  (cytosol)
   Genes: BCERE0030_RS05865

11. 7-methyl-octanoyl-ACPmalonyl-[acyl-carrier-protein] C-acyltransferase (decarboxylating) (3OAS7M8), EC 2.3.1.41
   7-methyl-octanoyl-ACP + H+ + Malonyl-[acyl-carrier protein] => 9-methyl-3-oxo-decanoyl-ACP + acyl carrier protein + CO2  (cytosol)
   Genes: (BCERE0030_RS08705 or BCERE0030_RS05645 or BCERE0030_RS09230) and BCERE0030_RS05650

12. 9-methyl-3-oxo-decanoyl-ACPNADP+ oxidoreductase (3OAR9M10), EC 1.1.1.100
   9-methyl-3-oxo-decanoyl-ACP + H+ + NADPH <=> 9-methyl-3-hydroxy-decanoyl-ACP + NADP+  (cytosol)
   Genes: BCERE0030_RS16430 or BCERE0030_RS00930 or BCERE0030_RS09360 or BCERE0030_RS11045 or BCERE0030_RS21570 or BCERE0030_RS18570 or BCERE0030_RS27175 or BCERE0030_RS17705

13. 9-methyl-3-hydroxy-decanoyl-ACP hydro-lyase (3HAD9M10), EC 4.2.1.59
   9-methyl-3-hydroxy-decanoyl-ACP => 9-methyl-trans-dec-2-enoyl-ACP + H2O  (cytosol)

14. 9-methyl-trans-dec-2-enoyl-ACPNAD+ oxidoreductase (A-specific) (EAR9M10x), EC 1.3.1.9
   9-methyl-trans-dec-2-enoyl-ACP + H+ + NADH => 9-methyl-decanoyl-ACP + NAD+  (cytosol)
   Genes: BCERE0030_RS05865

15. 9-methyl-decanoyl-ACPmalonyl-[acyl-carrier-protein] C-acyltransferase (decarboxylating) (3OAS9M10), EC 2.3.1.41
   9-methyl-decanoyl-ACP + H+ + Malonyl-[acyl-carrier protein] => 11-methyl-3-oxo-dodecanoyl-ACP + acyl carrier protein + CO2  (cytosol)
   Genes: BCERE0030_RS05650 and (BCERE0030_RS09230 or BCERE0030_RS05645 or BCERE0030_RS08705)

16. 11-methyl-3-oxo-dodecanoyl-ACPNADP+ oxidoreductase (3OAR11M12), EC 1.1.1.100
   11-methyl-3-oxo-dodecanoyl-ACP + H+ + NADPH <=> 11-methyl-3-hydroxy-dodecanoyl-ACP + NADP+  (cytosol)
   Genes: BCERE0030_RS00930 or BCERE0030_RS16430 or BCERE0030_RS11045 or BCERE0030_RS09360 or BCERE0030_RS27175 or BCERE0030_RS18570 or BCERE0030_RS21570 or BCERE0030_RS17705

17. 11-methyl-3-hydroxy-dodecanoyl-ACP hydro-lyase (3HAD11M12), EC 4.2.1.59
   11-methyl-3-hydroxy-dodecanoyl-ACP => 11-methyl-trans-dodec-2-enoyl-ACP + H2O  (cytosol)

18. 11-methyl-trans-dodec-2-enoyl-ACPNAD+ oxidoreductase (A-specific) (EAR11M12x), EC 1.3.1.9
   11-methyl-trans-dodec-2-enoyl-ACP + H+ + NADH => 11-methyl-dodecanoyl-ACP + NAD+  (cytosol)
   Genes: BCERE0030_RS05865

19. 11-methyl-dodecanoyl-ACPmalonyl-[acyl-carrier-protein] C-acyltransferase (decarboxylating) (3OAS11M12), EC 2.3.1.41
   11-methyl-dodecanoyl-ACP + H+ + Malonyl-[acyl-carrier protein] => 13-methyl-3-oxo-tetra-decanoyl-ACP + acyl carrier protein + CO2  (cytosol)
   Genes: (BCERE0030_RS05645 or BCERE0030_RS09230 or BCERE0030_RS08705) and BCERE0030_RS05650

20. 13-methyl-3-oxo-tetra-decanoyl-ACPNADP+ oxidoreductase (3OAR13M14), EC 1.1.1.100
   13-methyl-3-oxo-tetra-decanoyl-ACP + H+ + NADPH <=> 13-methyl-3-hydroxy-tetra-decanoyl-ACP + NADP+  (cytosol)
   Genes: BCERE0030_RS17705 or BCERE0030_RS21570 or BCERE0030_RS18570 or BCERE0030_RS27175 or BCERE0030_RS09360 or BCERE0030_RS11045 or BCERE0030_RS16430 or BCERE0030_RS00930

21. 13-methyl-3-hydroxy-tetra-decanoyl-ACP hydro-lyase (3HAD13M14), EC 4.2.1.59
   13-methyl-3-hydroxy-tetra-decanoyl-ACP => 13-methyl-trans-tetra-dec-2-enoyl-ACP + H2O  (cytosol)

22. 13-methyl-trans-tetra-dec-2-enoyl-ACPNAD+ oxidoreductase (A-specific) (EAR13M14x), EC 1.3.1.9
   13-methyl-trans-tetra-dec-2-enoyl-ACP + H+ + NADH => 13-methyl-tetra-decanoyl-ACP + NAD+  (cytosol)
   Genes: BCERE0030_RS05865

23. 13-methyl-tetra-decanoyl-ACPmalonyl-[acyl-carrier-protein] C-acyltransferase (decarboxylating) (3OAS13M14), EC 2.3.1.41
   13-methyl-tetra-decanoyl-ACP + H+ + Malonyl-[acyl-carrier protein] => 15-methyl-3-oxo-hexa-decanoyl-ACP + acyl carrier protein + CO2  (cytosol)
   Genes: (BCERE0030_RS08705 or BCERE0030_RS09230 or BCERE0030_RS05645) and BCERE0030_RS05650

24. 15-methyl-3-oxo-hexa-decanoyl-ACPNADP+ oxidoreductase (3OAR15M16), EC 1.1.1.100
   15-methyl-3-oxo-hexa-decanoyl-ACP + H+ + NADPH <=> 15-methyl-3-hydroxy-hexa-decanoyl-ACP + NADP+  (cytosol)
   Genes: BCERE0030_RS17705 or BCERE0030_RS18570 or BCERE0030_RS21570 or BCERE0030_RS27175 or BCERE0030_RS09360 or BCERE0030_RS11045 or BCERE0030_RS16430 or BCERE0030_RS00930

25. 15-methyl-3-hydroxy-hexa-decanoyl-ACP hydro-lyase (3HAD15M16), EC 4.2.1.59
   15-methyl-3-hydroxy-hexa-decanoyl-ACP => 15-methyl-trans-hexa-dec-2-enoyl-ACP + H2O  (cytosol)

26. 15-methyl-trans-hexa-dec-2-enoyl-ACPNAD+ oxidoreductase (A-specific) (EAR15M16x), EC 1.3.1.9
   15-methyl-trans-hexa-dec-2-enoyl-ACP + H+ + NADH => 15-methyl-hexa-decanoyl-ACP + NAD+  (cytosol)
   Genes: BCERE0030_RS05865

27. 4-methyl-3-oxo-hexanoyl-ACPmalonyl-[acyl-carrier-protein] C-acyltransferase (decarboxylating) (3OAS4M3O6), EC 2.3.1.41
   2-methylbutanoyl-ACP,2-methylbutyryl-ACP + H+ + Malonyl-[acyl-carrier protein] => 4-methyl-3-oxo-hexanoyl-ACP + acyl carrier protein + CO2  (cytosol)
   Genes: (BCERE0030_RS05645 or BCERE0030_RS09230 or BCERE0030_RS08705) and BCERE0030_RS05650

28. 4-methyl-3-oxo-hexanoyl-ACPNADP+ oxidoreductase (3OAR4M6), EC 1.1.1.100
   4-methyl-3-oxo-hexanoyl-ACP + H+ + NADPH <=> 4-methyl-3-hydroxy-hexanoyl-ACP + NADP+  (cytosol)
   Genes: BCERE0030_RS17705 or BCERE0030_RS21570 or BCERE0030_RS18570 or BCERE0030_RS27175 or BCERE0030_RS09360 or BCERE0030_RS11045 or BCERE0030_RS00930 or BCERE0030_RS16430

29. 4-methyl-3-hydroxy-hexanoyl-ACP hydro-lyase (3HAD4M6), EC 4.2.1.59
   4-methyl-3-hydroxy-hexanoyl-ACP => 4-methyl-trans-hex-2-enoyl-ACP + H2O  (cytosol)

30. 4-methyl-trans-hex-2-enoyl-ACPNAD+ oxidoreductase (A-specific) (EAR4M6x), EC 1.3.1.9
   4-methyl-trans-hex-2-enoyl-ACP + H+ + NADH => 4-methyl-hexanoyl-ACP + NAD+  (cytosol)
   Genes: BCERE0030_RS05865

31. 4-methyl-hexanoyl-ACPmalonyl-[acyl-carrier-protein] C-acyltransferase (decarboxylating) (3OAS4M6), EC 2.3.1.41
   4-methyl-hexanoyl-ACP + H+ + Malonyl-[acyl-carrier protein] => 6-methyl-3-oxo-octanoyl-ACP + acyl carrier protein + CO2  (cytosol)
   Genes: (BCERE0030_RS09230 or BCERE0030_RS05645 or BCERE0030_RS08705) and BCERE0030_RS05650

32. 6-methyl-3-oxo-octanoyl-ACPNADP+ oxidoreductase (3OAR6M8), EC 1.1.1.100
   6-methyl-3-oxo-octanoyl-ACP + H+ + NADPH <=> 6-methyl-3-hydroxy-octanoyl-ACP + NADP+  (cytosol)
   Genes: BCERE0030_RS16430 or BCERE0030_RS00930 or BCERE0030_RS11045 or BCERE0030_RS09360 or BCERE0030_RS27175 or BCERE0030_RS21570 or BCERE0030_RS18570 or BCERE0030_RS17705

33. 6-methyl-3-hydroxy-octanoyl-ACP hydro-lyase (3HAD6M8), EC 4.2.1.59
   6-methyl-3-hydroxy-octanoyl-ACP => 6-methyl-trans-oct-2-enoyl-ACP + H2O  (cytosol)

34. 6-methyl-trans-oct-2-enoyl-ACPNAD+ oxidoreductase (A-specific) (EAR6M8x), EC 1.3.1.9
   6-methyl-trans-oct-2-enoyl-ACP + H+ + NADH => 6-methyl-octanoyl-ACP + NAD+  (cytosol)
   Genes: BCERE0030_RS05865

35. 6-methyl-octanoyl-ACPmalonyl-[acyl-carrier-protein] C-acyltransferase (decarboxylating) (3OAS6M8), EC 2.3.1.41
   6-methyl-octanoyl-ACP + H+ + Malonyl-[acyl-carrier protein] => 8-methyl-3-oxo-decanoyl-ACP + acyl carrier protein + CO2  (cytosol)
   Genes: (BCERE0030_RS08705 or BCERE0030_RS05645 or BCERE0030_RS09230) and BCERE0030_RS05650

36. 8-methyl-3-oxo-decanoyl-ACPNADP+ oxidoreductase (3OAR8M10), EC 1.1.1.100
   8-methyl-3-oxo-decanoyl-ACP + H+ + NADPH <=> 8-methyl-3-hydroxy-decanoyl-ACP + NADP+  (cytosol)
   Genes: BCERE0030_RS18570 or BCERE0030_RS21570 or BCERE0030_RS27175 or BCERE0030_RS17705 or BCERE0030_RS00930 or BCERE0030_RS16430 or BCERE0030_RS09360 or BCERE0030_RS11045

37. 8-methyl-3-hydroxy-decanoyl-ACP hydro-lyase (3HAD8M10), EC 4.2.1.59
   8-methyl-3-hydroxy-decanoyl-ACP => 8-methyl-trans-dec-2-enoyl-ACP + H2O  (cytosol)

38. 8-methyl-trans-dec-2-enoyl-ACPNAD+ oxidoreductase (A-specific) (EAR8M10x), EC 1.3.1.9
   8-methyl-trans-dec-2-enoyl-ACP + H+ + NADH => 8-methyl-decanoyl-ACP + NAD+  (cytosol)
   Genes: BCERE0030_RS05865

39. 8-methyl-decanoyl-ACPmalonyl-[acyl-carrier-protein] C-acyltransferase (decarboxylating) (3OAS8M10), EC 2.3.1.41
   8-methyl-decanoyl-ACP + H+ + Malonyl-[acyl-carrier protein] => 10-methyl-3-oxo-dodecanoyl-ACP + acyl carrier protein + CO2  (cytosol)
   Genes: (BCERE0030_RS09230 or BCERE0030_RS05645 or BCERE0030_RS08705) and BCERE0030_RS05650

40. 10-methyl-3-oxo-dodecanoyl-ACPNADP+ oxidoreductase (3OAR10M12), EC 1.1.1.100
   10-methyl-3-oxo-dodecanoyl-ACP + H+ + NADPH <=> 10-methyl-3-hydroxy-dodecanoyl-ACP + NADP+  (cytosol)
   Genes: BCERE0030_RS16430 or BCERE0030_RS00930 or BCERE0030_RS11045 or BCERE0030_RS09360 or BCERE0030_RS27175 or BCERE0030_RS18570 or BCERE0030_RS21570 or BCERE0030_RS17705

41. 10-methyl-3-hydroxy-dodecanoyl-ACP hydro-lyase (3HAD10M12), EC 4.2.1.59
   10-methyl-3-hydroxy-dodecanoyl-ACP => 10-methyl-trans-dodec-2-enoyl-ACP + H2O  (cytosol)

42. 10-methyl-trans-dodec-2-enoyl-ACPNAD+ oxidoreductase (A-specific) (EAR10M12x), EC 1.3.1.9
   10-methyl-trans-dodec-2-enoyl-ACP + H+ + NADH => 10-methyl-dodecanoyl-ACP + NAD+  (cytosol)
   Genes: BCERE0030_RS05865

43. 10-methyl-dodecanoyl-ACPmalonyl-[acyl-carrier-protein] C-acyltransferase (decarboxylating) (3OAS10M12), EC 2.3.1.41
   10-methyl-dodecanoyl-ACP + H+ + Malonyl-[acyl-carrier protein] => 12-methyl-3-oxo-tetra-decanoyl-ACP + acyl carrier protein + CO2  (cytosol)
   Genes: (BCERE0030_RS09230 or BCERE0030_RS05645 or BCERE0030_RS08705) and BCERE0030_RS05650

44. 12-methyl-3-oxo-tetra-decanoyl-ACPNADP+ oxidoreductase (3OAR12M14), EC 1.1.1.100
   12-methyl-3-oxo-tetra-decanoyl-ACP + H+ + NADPH <=> 12-methyl-3-hydroxy-tetra-decanoyl-ACP + NADP+  (cytosol)
   Genes: BCERE0030_RS27175 or BCERE0030_RS21570 or BCERE0030_RS18570 or BCERE0030_RS17705 or BCERE0030_RS16430 or BCERE0030_RS00930 or BCERE0030_RS11045 or BCERE0030_RS09360

45. 12-methyl-3-hydroxy-tetra-decanoyl-ACP hydro-lyase (3HAD12M14), EC 4.2.1.59
   12-methyl-3-hydroxy-tetra-decanoyl-ACP => 12-methyl-trans-tetra-dec-2-enoyl-ACP + H2O  (cytosol)

46. 12-methyl-trans-tetra-dec-2-enoyl-ACPNAD+ oxidoreductase (A-specific) (EAR12M14x), EC 1.3.1.9
   12-methyl-trans-tetra-dec-2-enoyl-ACP + H+ + NADH => 12-methyl-tetra-decanoyl-ACP + NAD+  (cytosol)
   Genes: BCERE0030_RS05865

47. 12-methyl-tetra-decanoyl-ACPmalonyl-[acyl-carrier-protein] C-acyltransferase (decarboxylating) (3OAS12M14), EC 2.3.1.41
   12-methyl-tetra-decanoyl-ACP + H+ + Malonyl-[acyl-carrier protein] => 14-methyl-3-oxo-hexa-decanoyl-ACP + acyl carrier protein + CO2  (cytosol)
   Genes: (BCERE0030_RS08705 or BCERE0030_RS05645 or BCERE0030_RS09230) and BCERE0030_RS05650

48. 14-methyl-3-oxo-hexa-decanoyl-ACPNADP+ oxidoreductase (3OAR14M16), EC 1.1.1.100
   14-methyl-3-oxo-hexa-decanoyl-ACP + H+ + NADPH <=> 14-methyl-3-hydroxy-hexa-decanoyl-ACP + NADP+  (cytosol)
   Genes: BCERE0030_RS00930 or BCERE0030_RS16430 or BCERE0030_RS09360 or BCERE0030_RS11045 or BCERE0030_RS18570 or BCERE0030_RS21570 or BCERE0030_RS27175 or BCERE0030_RS17705

49. 14-methyl-3-hydroxy-hexa-decanoyl-ACP hydro-lyase (3HAD14M16), EC 4.2.1.59
   14-methyl-3-hydroxy-hexa-decanoyl-ACP => 14-methyl-trans-hexa-dec-2-enoyl-ACP + H2O  (cytosol)

50. 14-methyl-trans-hexa-dec-2-enoyl-ACPNAD+ oxidoreductase (A-specific) (EAR14M16x), EC 1.3.1.9
   14-methyl-trans-hexa-dec-2-enoyl-ACP + H+ + NADH => 14-methyl-hexa-decanoyl-ACP + NAD+  (cytosol)
   Genes: BCERE0030_RS05865

51. 10-methyl-trans-undec-2-enoyl-ACPNAD+ oxidoreductase (A-specific) (EAR10M11x), EC 1.3.1.9
   10-methyl-trans-undec-2-enoyl-ACP + H+ + NADH => 10-methyl-undecanoyl-ACP + NAD+  (cytosol)
   Genes: BCERE0030_RS05865

52. 10-methyl-undecanoyl-ACPmalonyl-[acyl-carrier-protein] C-acyltransferase (decarboxylating) (3OAS10M11), EC 2.3.1.41
   10-methyl-undecanoyl-ACP + H+ + Malonyl-[acyl-carrier protein] => 12-methyl-3-oxo-tridecanoyl-ACP + acyl carrier protein + CO2  (cytosol)
   Genes: BCERE0030_RS05650 and (BCERE0030_RS08705 or BCERE0030_RS09230 or BCERE0030_RS05645)

53. 12-methyl-3-oxo-tridecanoyl-ACPNADP+ oxidoreductase (3OAR12M13), EC 1.1.1.100
   12-methyl-3-oxo-tridecanoyl-ACP + H+ + NADPH <=> 12-methyl-3-hydroxy-tridecanoyl-ACP + NADP+  (cytosol)
   Genes: BCERE0030_RS11045 or BCERE0030_RS09360 or BCERE0030_RS00930 or BCERE0030_RS16430 or BCERE0030_RS17705 or BCERE0030_RS27175 or BCERE0030_RS21570 or BCERE0030_RS18570

54. 12-methyl-trans-tridec-2-enoyl-ACPNAD+ oxidoreductase (A-specific) (EAR12M13x), EC 1.3.1.9
   12-methyl-trans-tridec-2-enoyl-ACP + H+ + NADH => 12-methyl-tridecanoyl-ACP + NAD+  (cytosol)
   Genes: BCERE0030_RS05865

55. 12-methyl-tridecanoyl-ACPmalonyl-[acyl-carrier-protein] C-acyltransferase (decarboxylating) (3OAS12M13), EC 2.3.1.41
   12-methyl-tridecanoyl-ACP + H+ + Malonyl-[acyl-carrier protein] => 14-methyl-3-oxo-pentadecanoyl-ACP + acyl carrier protein + CO2  (cytosol)
   Genes: BCERE0030_RS05650 and (BCERE0030_RS08705 or BCERE0030_RS09230 or BCERE0030_RS05645)

56. 14-methyl-3-oxo-pentadecanoyl-ACPNADP+ oxidoreductase (3OAR14M15), EC 1.1.1.100
   14-methyl-3-oxo-pentadecanoyl-ACP + H+ + NADPH <=> 14-methyl-3-hydroxy-pentadecanoyl-ACP + NADP+  (cytosol)
   Genes: BCERE0030_RS00930 or BCERE0030_RS16430 or BCERE0030_RS11045 or BCERE0030_RS09360 or BCERE0030_RS27175 or BCERE0030_RS21570 or BCERE0030_RS18570 or BCERE0030_RS17705

57. 14-methyl-trans-pentadec-2-enoyl-ACPNAD+ oxidoreductase (A-specific) (EAR14M15x), EC 1.3.1.9
   14-methyl-trans-pentadec-2-enoyl-ACP + H+ + NADH => 14-methyl-pentadecanoyl-ACP + NAD+  (cytosol)
   Genes: BCERE0030_RS05865

58. 4-methyl-trans-pent-2-enoyl-ACPNAD+ oxidoreductase (A-specific) (EAR4M5x), EC 1.3.1.9
   4-methyl-trans-pent-2-enoyl-ACP + H+ + NADH => 4-methyl-pentanoyl-ACP + NAD+  (cytosol)
   Genes: BCERE0030_RS05865

59. 4-methyl-pentanoyl-ACPmalonyl-[acyl-carrier-protein] C-acyltransferase (decarboxylating) (3OAS4M5), EC 2.3.1.41
   4-methyl-pentanoyl-ACP + H+ + Malonyl-[acyl-carrier protein] => 6-methyl-3-oxo-heptanoyl-ACP + acyl carrier protein + CO2  (cytosol)
   Genes: (BCERE0030_RS08705 or BCERE0030_RS05645 or BCERE0030_RS09230) and BCERE0030_RS05650

60. 6-methyl-3-oxo-heptanoyl-ACPNADP+ oxidoreductase (3OAR6M7), EC 1.1.1.100
   6-methyl-3-oxo-heptanoyl-ACP + H+ + NADPH <=> 6-methyl-3-hydroxy-heptanoyl-ACP + NADP+  (cytosol)
   Genes: BCERE0030_RS21570 or BCERE0030_RS18570 or BCERE0030_RS27175 or BCERE0030_RS17705 or BCERE0030_RS00930 or BCERE0030_RS16430 or BCERE0030_RS09360 or BCERE0030_RS11045

61. 6-methyl-trans-hept-2-enoyl-ACPNAD+ oxidoreductase (A-specific) (EAR6M7x), EC 1.3.1.9
   6-methyl-trans-hept-2-enoyl-ACP + H+ + NADH => 6-methyl-heptanoyl-ACP + NAD+  (cytosol)
   Genes: BCERE0030_RS05865

62. 6-methyl-heptanoyl-ACPmalonyl-[acyl-carrier-protein] C-acyltransferase (decarboxylating) (3OAS6M7), EC 2.3.1.41
   6-methyl-heptanoyl-ACP + H+ + Malonyl-[acyl-carrier protein] => 8-methyl-3-oxo-nonanoyl-ACP + acyl carrier protein + CO2  (cytosol)
   Genes: BCERE0030_RS05650 and (BCERE0030_RS08705 or BCERE0030_RS05645 or BCERE0030_RS09230)

63. 8-methyl-3-oxo-nonanoyl-ACPNADP+ oxidoreductase (3OAR8M9), EC 1.1.1.100
   8-methyl-3-oxo-nonanoyl-ACP + H+ + NADPH <=> 8-methyl-3-hydroxy-nonanoyl-ACP + NADP+  (cytosol)
   Genes: BCERE0030_RS27175 or BCERE0030_RS18570 or BCERE0030_RS21570 or BCERE0030_RS17705 or BCERE0030_RS00930 or BCERE0030_RS16430 or BCERE0030_RS11045 or BCERE0030_RS09360

64. 8-methyl-trans-non-2-enoyl-ACPNAD+ oxidoreductase (A-specific) (EAR8M9x), EC 1.3.1.9
   8-methyl-trans-non-2-enoyl-ACP + H+ + NADH => 8-methyl-nonanoyl-ACP + NAD+  (cytosol)
   Genes: BCERE0030_RS05865

65. 8-methyl-nonanoyl-ACPmalonyl-[acyl-carrier-protein] C-acyltransferase (decarboxylating) (3OAS8M9), EC 2.3.1.41
   8-methyl-nonanoyl-ACP + H+ + Malonyl-[acyl-carrier protein] => 10-methyl-3-oxo-undecanoyl-ACP + acyl carrier protein + CO2  (cytosol)
   Genes: BCERE0030_RS05650 and (BCERE0030_RS09230 or BCERE0030_RS05645 or BCERE0030_RS08705)

66. 10-methyl-3-oxo-undecanoyl-ACPNADP+ oxidoreductase (3OAR10M11), EC 1.1.1.100
   10-methyl-3-oxo-undecanoyl-ACP + H+ + NADPH <=> 10-methyl-3-hydroxy-undecanoyl-ACP + NADP+  (cytosol)
   Genes: BCERE0030_RS18570 or BCERE0030_RS21570 or BCERE0030_RS27175 or BCERE0030_RS17705 or BCERE0030_RS16430 or BCERE0030_RS00930 or BCERE0030_RS09360 or BCERE0030_RS11045

67. 3-hydroxyacyl-CoA dehydratase (3-hydroxyisobutyryl-CoA) (ECOAH12), EC 4.2.1.17
   2-Methylprop-2-enoyl-CoA + H2O => (S)-3-Hydroxyisobutyryl-CoA  (cytosol)
   Genes: BCERE0030_RS21070

68. 3-hydroxyacyl-CoA ((R)-3-hydroxybutanoyl-CoA) (ECOAH1R), EC 4.2.1.55
   (R)-3-hydroxybutanoyl-CoA(4-) <=> crotonoyl-CoA(4-) + H2O  (cytosol)
   Genes: BCERE0030_RS06305 or BCERE0030_RS14370 or BCERE0030_RS04180

69. 3-hydroxyacyl-CoA dehydratase (3-hydroxybutanoyl-CoA) (ECOAH1), EC 4.2.1.17
   (S)-3-hydroxybutanoyl-CoA(4-) <=> crotonoyl-CoA(4-) + H2O  (cytosol)
   Genes: BCERE0030_RS21070

70. 2-Methylprop-2-enoyl-CoA (2-Methylbut-2-enoyl-CoA) (ECOAH9), EC 4.2.1.17
   2-methylcrotonoyl-CoA(4-) + H2O <=> (2S,3S)-3-hydroxy-2-methylbutanoyl-CoA(4-)  (cytosol)
   Genes: BCERE0030_RS21070 or BCERE0030_RS23570

71. 3-hydroxyacyl-CoA dehydrogenase (2-Methylacetoacetyl-CoA) (HACD9), EC 1.1.1.35
   (2S,3S)-3-hydroxy-2-methylbutanoyl-CoA(4-) + NAD+ <=> 2-methylacetoacetyl-CoA(4-) + H+ + NADH  (cytosol)
   Genes: (BCERE0030_RS14365 or BCERE0030_RS23570) and BCERE0030_RS23570

72. Fatty-Acid- Coenzyme A Ligase (Tetradecanoate) (FACOAL140i), EC 6.2.1.3
   ATP + CoA + tetradecanoate (n-C14:0) => AMP + Diphosphate + Tetradecanoyl-CoA (n-C14:0CoA)  (cytosol)
   Genes: BCERE0030_RS21060 or BCERE0030_RS16790 or BCERE0030_RS09220 or BCERE0030_RS14380 or BCERE0030_RS15565 or BCERE0030_RS13830 or BCERE0030_RS04085 or BCERE0030_RS04985

73. C160 Fatty Acid Activation (FACOAL160i), EC 6.2.1.3
   ATP + CoA + Hexadecanoate (n-C16:0) => AMP + Palmitoyl-CoA (n-C16:0CoA) + Diphosphate  (cytosol)
   Genes: (BCERE0030_RS21060 or BCERE0030_RS14380 or BCERE0030_RS09220 or BCERE0030_RS16790 or BCERE0030_RS04985 or BCERE0030_RS13830 or BCERE0030_RS15565 or BCERE0030_RS04085) or BCERE0030_RS12025

74. Fatty-Acid- Coenzyme A Ligase (Hexadecenoate) (FACOAL161)
   ATP + CoA + Hexadecenoate (n-C16:1) <=> AMP + Hexadecenoyl-CoA (n-C16:1CoA) + Diphosphate  (cytosol)
   Genes: BCERE0030_RS04085 or BCERE0030_RS13830 or BCERE0030_RS15565 or BCERE0030_RS04985 or BCERE0030_RS14380 or BCERE0030_RS16790 or BCERE0030_RS09220 or BCERE0030_RS21060

75. C180 Fatty Acid Activation (FACOAL180i), EC 6.2.1.3
   ATP + CoA + octadecanoate (n-C18:0) => AMP + Diphosphate + Stearoyl-CoA (n-C18:0CoA)  (cytosol)
   Genes: BCERE0030_RS04985 or BCERE0030_RS13830 or BCERE0030_RS15565 or BCERE0030_RS04085 or BCERE0030_RS21060 or BCERE0030_RS14380 or BCERE0030_RS09220 or BCERE0030_RS16790

76. C181 Fatty Acid Activation (FACOAL181i), EC 6.2.1.3
   ATP + CoA + octadecenoate (n-C18:1) => AMP + Octadecenoyl-CoA (n-C18:1CoA) + Diphosphate  (cytosol)
   Genes: BCERE0030_RS04085 or BCERE0030_RS15565 or BCERE0030_RS13830 or BCERE0030_RS04985 or BCERE0030_RS09220 or BCERE0030_RS16790 or BCERE0030_RS14380 or BCERE0030_RS21060

77. fatty-acid--CoA ligase (ANTEISO15) (FACOALAI15), EC 6.2.1.3
   ATP + CoA + Fatty acid (Anteiso-C15:0) <=> fa4coa,Anteiso-C15:0 CoA Anteisopentadecanoyl-CoA + AMP + Diphosphate  (cytosol)
   Genes: BCERE0030_RS04085 or BCERE0030_RS13830 or BCERE0030_RS15565 or BCERE0030_RS04985 or BCERE0030_RS14380 or BCERE0030_RS09220 or BCERE0030_RS16790 or BCERE0030_RS21060

78. fatty-acid--CoA ligase (ANTEISO17) (FACOALAI17), EC 6.2.1.3
   ATP + CoA + Fatty acid (Anteiso-C17:0) <=> fa12coa,Anteiso-C17:0 CoA Anteisoheptadecanoyl-CoA + AMP + Diphosphate  (cytosol)
   Genes: BCERE0030_RS21060 or BCERE0030_RS16790 or BCERE0030_RS09220 or BCERE0030_RS14380 or BCERE0030_RS15565 or BCERE0030_RS13830 or BCERE0030_RS04085 or BCERE0030_RS04985

79. fatty-acid--CoA ligase (ISO14) (FACOALI14), EC 6.2.1.3
   ATP + CoA + Fatty acid (Iso-C14:0) <=> AMP + fa1coa,Iso-C14:0 CoA Isotetradecanoyl-CoA + Diphosphate  (cytosol)
   Genes: BCERE0030_RS13830 or BCERE0030_RS15565 or BCERE0030_RS04085 or BCERE0030_RS04985 or BCERE0030_RS21060 or BCERE0030_RS14380 or BCERE0030_RS16790 or BCERE0030_RS09220

80. fatty-acid--CoA ligase (ISO15) (FACOALI15), EC 6.2.1.3
   ATP + CoA + Fatty acid (Iso-C15:0) <=> AMP + fa3coa,Iso-C15:0 CoA Isopentadecanoyl-CoA + Diphosphate  (cytosol)
   Genes: BCERE0030_RS09220 or BCERE0030_RS16790 or BCERE0030_RS14380 or BCERE0030_RS21060 or BCERE0030_RS04085 or BCERE0030_RS15565 or BCERE0030_RS13830 or BCERE0030_RS04985

81. fatty-acid--CoA ligase (ISO16) (FACOALI16), EC 6.2.1.3
   ATP + CoA + Fatty acid (iso-C16:0) <=> AMP + fa6coa,Iso-C16:0 CoA Isohexadecanoyl-CoA + Diphosphate  (cytosol)
   Genes: BCERE0030_RS14380 or BCERE0030_RS09220 or BCERE0030_RS16790 or BCERE0030_RS21060 or BCERE0030_RS04985 or BCERE0030_RS04085 or BCERE0030_RS13830 or BCERE0030_RS15565

82. fatty-acid--CoA ligase (ISO17) (FACOALI17), EC 6.2.1.3
   ATP + CoA + Fatty acid (Iso-C17:0) <=> AMP + fa11coa, Iso-C17:0 CoA Isoheptadecanoyl-CoA + Diphosphate  (cytosol)
   Genes: BCERE0030_RS04085 or BCERE0030_RS13830 or BCERE0030_RS15565 or BCERE0030_RS04985 or BCERE0030_RS14380 or BCERE0030_RS09220 or BCERE0030_RS16790 or BCERE0030_RS21060

83. 3-hydroxyacyl-CoA dehydrogenase (acetoacetyl-CoA) (HACD1), EC 1.1.1.35
   Acetoacetyl-CoA + H+ + NADH <=> (S)-3-hydroxybutanoyl-CoA(4-) + NAD+  (cytosol)
   Genes: BCERE0030_RS23570 and (BCERE0030_RS14365 or BCERE0030_RS23570)

84. 3-hydroxyacyl-CoA dehydrogenase (3-oxohexanoyl-CoA) (HACD2), EC 1.1.1.35
   3-Oxohexanoyl-CoA + H+ + NADH <=> (S)-3-Hydroxyhexanoyl-CoA + NAD+  (cytosol)
   Genes: BCERE0030_RS23570 and (BCERE0030_RS23570 or BCERE0030_RS14365)

85. 3-hydroxyacyl-CoA dehydrogenase (3-oxooctanoyl-CoA) (HACD3), EC 1.1.1.35
   3-Oxooctanoyl-CoA + H+ + NADH <=> (S)-3-Hydroxyoctanoyl-CoA + NAD+  (cytosol)
   Genes: BCERE0030_RS23570 and (BCERE0030_RS14365 or BCERE0030_RS23570)

86. 3-hydroxyacyl-CoA dehydratase (3-hydroxyoctanoyl-CoA) (ECOAH3), EC 4.2.1.17
   (S)-3-Hydroxyoctanoyl-CoA <=> H2O + trans-Oct-2-enoyl-CoA  (cytosol)
   Genes: BCERE0030_RS21070

87. 3-hydroxyacyl-CoA dehydrogenase (3-oxodecanoyl-CoA) (HACD4), EC 1.1.1.35
   3-Oxodecanoyl-CoA + H+ + NADH <=> (S)-3-Hydroxydecanoyl-CoA + NAD+  (cytosol)
   Genes: (BCERE0030_RS23570 or BCERE0030_RS14365) and BCERE0030_RS23570

88. 3-hydroxyacyl-CoA dehydratase (3-hydroxydecanoyl-CoA) (ECOAH4), EC 4.2.1.17
   (S)-3-Hydroxydecanoyl-CoA <=> trans-Dec-2-enoyl-CoA + H2O  (cytosol)
   Genes: BCERE0030_RS21070

89. 3-hydroxyacyl-CoA dehydrogenase (3-oxododecanoyl-CoA) (HACD5), EC 1.1.1.35
   3-Oxododecanoyl-CoA + H+ + NADH <=> (S)-3-Hydroxydodecanoyl-CoA + NAD+  (cytosol)
   Genes: BCERE0030_RS23570 and (BCERE0030_RS14365 or BCERE0030_RS23570)

90. 3-hydroxyacyl-CoA dehydratase (3-hydroxydodecanoyl-CoA) (ECOAH5), EC 4.2.1.17
   (S)-3-Hydroxydodecanoyl-CoA <=> trans-Dodec-2-enoyl-CoA + H2O  (cytosol)
   Genes: BCERE0030_RS21070

91. 3-hydroxyacyl-CoA dehydrogenase (3-oxotetradecanoyl-CoA) (HACD6), EC 1.1.1.35
   3-Oxotetradecanoyl-CoA + H+ + NADH <=> (S)-3-Hydroxytetradecanoyl-CoA + NAD+  (cytosol)
   Genes: BCERE0030_RS23570 and (BCERE0030_RS14365 or BCERE0030_RS23570)

92. 3-hydroxyacyl-CoA dehydratase (3-hydroxytetradecanoyl-CoA) (ECOAH6), EC 4.2.1.17
   (S)-3-Hydroxytetradecanoyl-CoA <=> H2O + trans-Tetradec-2-enoyl-CoA  (cytosol)
   Genes: BCERE0030_RS21070

93. 3-hydroxyacyl-CoA dehydrogenase (3-oxohexadecanoyl-CoA) (HACD7), EC 1.1.1.35
   3-oxopalmitoyl-CoA(4-) + H+ + NADH <=> (S)-3-Hydroxyhexadecanoyl-CoA + NAD+  (cytosol)
   Genes: (BCERE0030_RS14365 or BCERE0030_RS23570) and BCERE0030_RS23570

94. 3-hydroxyacyl-CoA dehydratase (3-hydroxyhexadecanoyl-CoA) (ECOAH7), EC 4.2.1.17
   (S)-3-Hydroxyhexadecanoyl-CoA <=> H2O + trans-Hexadec-2-enoyl-CoA  (cytosol)
   Genes: BCERE0030_RS21070

95. 3-hydroxyadipyl-CoA dehydrogenase (NADH) (HADPCOADH3), EC 1.1.1.35
   (3S)-3-Hydroxyadipyl-CoA + NAD+ => H+ + NADH + 3-Oxoadipyl-CoA  (cytosol)
   Genes: BCERE0030_RS23570 and (BCERE0030_RS14365 or BCERE0030_RS23570)

96. beta-ketoacyl-ACP synthase (KAS14), EC 2.3.1.41
   Acetyl-ACP + H+ + Malonyl-[acyl-carrier protein] => acyl carrier protein + Acetoacetyl-ACP + CO2  (cytosol)
   Genes: BCERE0030_RS05650 and (BCERE0030_RS05645 or BCERE0030_RS09230 or BCERE0030_RS08705)

97. 3-oxoacyl-[acyl-carrier-protein] reductase (n-C4:0) (3OAR40), EC 1.1.1.100
   Acetoacetyl-ACP + H+ + NADPH <=> (3R)-3-Hydroxyacyl-[acyl-carrier protein] + NADP+  (cytosol)
   Genes: BCERE0030_RS21570 or BCERE0030_RS18570 or BCERE0030_RS27175 or BCERE0030_RS17705 or BCERE0030_RS16430 or BCERE0030_RS00930 or BCERE0030_RS09360 or BCERE0030_RS11045

98. 3-hydroxyacyl-[acyl-carrier-protein] dehydratase (n-C4:0) (3HAD40), EC 4.2.1.59
   (3R)-3-Hydroxyacyl-[acyl-carrier protein] => But-2-enoyl-[acyl-carrier protein] + H2O  (cytosol)

99. enoyl-[acyl-carrier-protein] reductase (NADH) (n-C4:0) (EAR40x), EC 1.3.1.9
   But-2-enoyl-[acyl-carrier protein] + H+ + NADH => Butyryl-ACP (n-C4:0ACP) + NAD+  (cytosol)
   Genes: BCERE0030_RS05865

100. 3-oxoacyl-[acyl-carrier-protein] synthase (n-C6:0) (3OAS60), EC 2.3.1.41
   Butyryl-ACP (n-C4:0ACP) + H+ + Malonyl-[acyl-carrier protein] => 3-Oxohexanoyl-[acyl-carrier protein] + acyl carrier protein + CO2  (cytosol)
   Genes: BCERE0030_RS05650 and (BCERE0030_RS05645 or BCERE0030_RS09230 or BCERE0030_RS08705)

101. 3-oxoacyl-[acyl-carrier-protein] reductase (n-C6:0) (3OAR60), EC 1.1.1.100
   3-Oxohexanoyl-[acyl-carrier protein] + H+ + NADPH <=> (R)-3-Hydroxyhexanoyl-[acyl-carrier protein] + NADP+  (cytosol)
   Genes: BCERE0030_RS11045 or BCERE0030_RS09360 or BCERE0030_RS16430 or BCERE0030_RS00930 or BCERE0030_RS17705 or BCERE0030_RS27175 or BCERE0030_RS18570 or BCERE0030_RS21570

102. 3-hydroxyacyl-[acyl-carrier-protein] dehydratase (n-C6:0) (3HAD60), EC 4.2.1.59
   (R)-3-Hydroxyhexanoyl-[acyl-carrier protein] => H2O + trans-Hex-2-enoyl-[acyl-carrier protein]  (cytosol)

103. enoyl-[acyl-carrier-protein] reductase (NADH) (n-C6:0) (EAR60x), EC 1.3.1.9
   H+ + NADH + trans-Hex-2-enoyl-[acyl-carrier protein] => Hexanoyl-ACP (n-C6:0ACP) + NAD+  (cytosol)
   Genes: BCERE0030_RS05865

104. 3-oxoacyl-[acyl-carrier-protein] synthase (n-C8:0) (3OAS80), EC 2.3.1.41
   H+ + Hexanoyl-ACP (n-C6:0ACP) + Malonyl-[acyl-carrier protein] => 3-Oxooctanoyl-[acyl-carrier protein] + acyl carrier protein + CO2  (cytosol)
   Genes: (BCERE0030_RS08705 or BCERE0030_RS09230 or BCERE0030_RS05645) and BCERE0030_RS05650

105. 3-oxoacyl-[acyl-carrier-protein] reductase (n-C8:0) (3OAR80), EC 1.1.1.100
   3-Oxooctanoyl-[acyl-carrier protein] + H+ + NADPH <=> (R)-3-Hydroxyoctanoyl-[acyl-carrier protein] + NADP+  (cytosol)
   Genes: BCERE0030_RS17705 or BCERE0030_RS27175 or BCERE0030_RS21570 or BCERE0030_RS18570 or BCERE0030_RS11045 or BCERE0030_RS09360 or BCERE0030_RS16430 or BCERE0030_RS00930

106. 3-hydroxyacyl-[acyl-carrier-protein] dehydratase (n-C8:0) (3HAD80), EC 4.2.1.59
   (R)-3-Hydroxyoctanoyl-[acyl-carrier protein] => H2O + trans-Oct-2-enoyl-[acyl-carrier protein]  (cytosol)

107. enoyl-[acyl-carrier-protein] reductase (NADH) (n-C8:0) (EAR80x), EC 1.3.1.9
   H+ + NADH + trans-Oct-2-enoyl-[acyl-carrier protein] => NAD+ + Octanoyl-ACP (n-C8:0ACP)  (cytosol)
   Genes: BCERE0030_RS05865

108. 3-oxoacyl-[acyl-carrier-protein] synthase (n-C10:0) (3OAS100), EC 2.3.1.41
   H+ + Malonyl-[acyl-carrier protein] + Octanoyl-ACP (n-C8:0ACP) => 3-Oxodecanoyl-[acyl-carrier protein] + acyl carrier protein + CO2  (cytosol)
   Genes: (BCERE0030_RS05645 or BCERE0030_RS09230 or BCERE0030_RS08705) and BCERE0030_RS05650

109. 3-oxoacyl-[acyl-carrier-protein] reductase (n-C10:0) (3OAR100), EC 1.1.1.100
   3-Oxodecanoyl-[acyl-carrier protein] + H+ + NADPH <=> (R)-3-Hydroxydecanoyl-[acyl-carrier protein] + NADP+  (cytosol)
   Genes: BCERE0030_RS17705 or BCERE0030_RS21570 or BCERE0030_RS18570 or BCERE0030_RS27175 or BCERE0030_RS09360 or BCERE0030_RS11045 or BCERE0030_RS00930 or BCERE0030_RS16430

110. 3-hydroxyacyl-[acyl-carrier-protein] dehydratase (n-C10:0) (3HAD100), EC 4.2.1.59
   (R)-3-Hydroxydecanoyl-[acyl-carrier protein] => H2O + trans-Dec-2-enoyl-[acyl-carrier protein]  (cytosol)

111. enoyl-[acyl-carrier-protein] reductase (NADH) (n-C10:0) (EAR100x), EC 1.3.1.9
   H+ + NADH + trans-Dec-2-enoyl-[acyl-carrier protein] => Decanoyl-ACP (n-C10:0ACP) + NAD+  (cytosol)
   Genes: BCERE0030_RS05865

112. 3-oxoacyl-[acyl-carrier-protein] synthase (n-C12:0) (3OAS120), EC 2.3.1.41
   Decanoyl-ACP (n-C10:0ACP) + H+ + Malonyl-[acyl-carrier protein] => 3-Oxododecanoyl-[acyl-carrier protein] + acyl carrier protein + CO2  (cytosol)
   Genes: (BCERE0030_RS08705 or BCERE0030_RS09230 or BCERE0030_RS05645) and BCERE0030_RS05650

113. 3-oxoacyl-[acyl-carrier-protein] reductase (n-C12:0) (3OAR120), EC 1.1.1.100
   3-Oxododecanoyl-[acyl-carrier protein] + H+ + NADPH <=> (R)-3-Hydroxydodecanoyl-[acyl-carrier protein] + NADP+  (cytosol)
   Genes: BCERE0030_RS17705 or BCERE0030_RS27175 or BCERE0030_RS21570 or BCERE0030_RS18570 or BCERE0030_RS11045 or BCERE0030_RS09360 or BCERE0030_RS16430 or BCERE0030_RS00930

114. 3-hydroxyacyl-[acyl-carrier-protein] dehydratase (n-C12:0) (3HAD120), EC 4.2.1.59
   (R)-3-Hydroxydodecanoyl-[acyl-carrier protein] => H2O + trans-Dodec-2-enoyl-[acyl-carrier protein]  (cytosol)

115. enoyl-[acyl-carrier-protein] reductase (NADH) (n-C12:0) (EAR120x), EC 1.3.1.9
   H+ + NADH + trans-Dodec-2-enoyl-[acyl-carrier protein] => Dodecanoyl-ACP (n-C12:0ACP) + NAD+  (cytosol)
   Genes: BCERE0030_RS05865

116. 3-oxoacyl-[acyl-carrier-protein] synthase (n-C14:0) (3OAS140), EC 2.3.1.41
   Dodecanoyl-ACP (n-C12:0ACP) + H+ + Malonyl-[acyl-carrier protein] => 3-Oxotetradecanoyl-[acyl-carrier protein] + acyl carrier protein + CO2  (cytosol)
   Genes: BCERE0030_RS05650 and (BCERE0030_RS08705 or BCERE0030_RS09230 or BCERE0030_RS05645)

117. 3-oxoacyl-[acyl-carrier-protein] reductase (n-C14:0) (3OAR140), EC 1.1.1.100
   3-Oxotetradecanoyl-[acyl-carrier protein] + H+ + NADPH <=> (R)-3-Hydroxytetradecanoyl-[acyl-carrier protein] + NADP+  (cytosol)
   Genes: BCERE0030_RS09360 or BCERE0030_RS11045 or BCERE0030_RS00930 or BCERE0030_RS16430 or BCERE0030_RS17705 or BCERE0030_RS21570 or BCERE0030_RS18570 or BCERE0030_RS27175

118. 3-hydroxyacyl-[acyl-carrier-protein] dehydratase (n-C14:0) (3HAD140), EC 4.2.1.59
   (R)-3-Hydroxytetradecanoyl-[acyl-carrier protein] => H2O + trans-Tetradec-2-enoyl-[acyl-carrier protein]  (cytosol)

119. enoyl-[acyl-carrier-protein] reductase (NADH) (n-C14:0) (EAR140x), EC 1.3.1.9
   H+ + NADH + trans-Tetradec-2-enoyl-[acyl-carrier protein] => Myristoyl-ACP (n-C14:0ACP) + NAD+  (cytosol)
   Genes: BCERE0030_RS05865

120. 3-oxoacyl-[acyl-carrier-protein] synthase (n-C16:0) (3OAS160), EC 2.3.1.41
   H+ + Malonyl-[acyl-carrier protein] + Myristoyl-ACP (n-C14:0ACP) => 3-Oxohexadecanoyl-[acyl-carrier protein] + acyl carrier protein + CO2  (cytosol)
   Genes: BCERE0030_RS05650 and (BCERE0030_RS08705 or BCERE0030_RS09230 or BCERE0030_RS05645)

121. 3-oxoacyl-[acyl-carrier-protein] reductase (n-C16:0) (3OAR160), EC 1.1.1.100
   3-Oxohexadecanoyl-[acyl-carrier protein] + H+ + NADPH <=> R-3-hydroxypalmitoyl-[acyl-carrier protein] + NADP+  (cytosol)
   Genes: BCERE0030_RS16430 or BCERE0030_RS00930 or BCERE0030_RS09360 or BCERE0030_RS11045 or BCERE0030_RS18570 or BCERE0030_RS21570 or BCERE0030_RS27175 or BCERE0030_RS17705

122. 3-hydroxyacyl-[acyl-carrier-protein] dehydratase (n-C16:0) (3HAD160), EC 4.2.1.59
   R-3-hydroxypalmitoyl-[acyl-carrier protein] => H2O + trans-Hexadec-2-enoyl-[acyl-carrier protein]  (cytosol)

123. enoyl-[acyl-carrier-protein] reductase (NADH) (n-C16:0) (EAR160x), EC 1.3.1.9
   H+ + NADH + trans-Hexadec-2-enoyl-[acyl-carrier protein] => NAD+ + Palmitoyl-ACP (n-C16:0ACP)  (cytosol)
   Genes: BCERE0030_RS05865

124. 3-oxoacyl-[acyl-carrier-protein] synthase (n-C18:0) (3OAS180), EC 2.3.1.41
   H+ + Malonyl-[acyl-carrier protein] + Palmitoyl-ACP (n-C16:0ACP) => 3-Oxooctadecanoyl-[acyl-carrier protein] + acyl carrier protein + CO2  (cytosol)
   Genes: (BCERE0030_RS09230 or BCERE0030_RS05645 or BCERE0030_RS08705) and BCERE0030_RS05650

125. 3-oxoacyl-[acyl-carrier-protein] reductase (n-C18:0) (3OAR180), EC 1.1.1.100
   3-Oxooctadecanoyl-[acyl-carrier protein] + H+ + NADPH <=> (R)-3-Hydroxyoctadecanoyl-[acyl-carrier protein] + NADP+  (cytosol)
   Genes: BCERE0030_RS00930 or BCERE0030_RS16430 or BCERE0030_RS09360 or BCERE0030_RS11045 or BCERE0030_RS18570 or BCERE0030_RS21570 or BCERE0030_RS27175 or BCERE0030_RS17705

126. 3-hydroxyacyl-[acyl-carrier-protein] dehydratase (n-C18:0) (3HAD180), EC 4.2.1.59
   (R)-3-Hydroxyoctadecanoyl-[acyl-carrier protein] => H2O + trans-octadec-2-enoyl-[acyl-carrier protein]  (cytosol)

127. enoyl-[acyl-carrier-protein] reductase (NADH) (n-C18:0) (EAR180x), EC 1.3.1.9
   H+ + NADH + trans-octadec-2-enoyl-[acyl-carrier protein] => NAD+ + Octadecanoyl-ACP (n-C18:0ACP)  (cytosol)
   Genes: BCERE0030_RS05865

Genes: BCERE0030_RS17705, BCERE0030_RS21570, BCERE0030_RS18570, BCERE0030_RS27175, BCERE0030_RS09360, BCERE0030_RS11045, BCERE0030_RS00930, BCERE0030_RS16430, BCERE0030_RS05645, BCERE0030_RS09230, BCERE0030_RS08705, BCERE0030_RS05650, BCERE0030_RS05865, BCERE0030_RS21070, BCERE0030_RS06305, BCERE0030_RS14370, BCERE0030_RS04180, BCERE0030_RS23570, BCERE0030_RS21060, BCERE0030_RS16790, BCERE0030_RS09220, BCERE0030_RS14380, BCERE0030_RS15565, BCERE0030_RS13830, BCERE0030_RS04085, BCERE0030_RS04985, BCERE0030_RS12025, BCERE0030_RS14365